One subsystem of AGORA2 Helicobacter pylori CPY6081, a genome-scale metabolic model of Helicobacter pylori CPY6081, version 2.01: 3 reactions and 4 genes.
Reactions are grouped by the subsystem they have in other AGORA2 strains.

1. Inositol-1, 4, 5-Trisphosphate 3-Kinase
   ATP + 1D-myo-inositol 1,4,5-trisphosphate(6-) => ADP + proton + 1D-myo-inositol 1,3,4,5-tetrakisphosphate(8-)  (cytoplasm)
   Genes: WP_000833941.1 or AYS39_RS04655
   MetaNetX MNXR101564

2. myo-Inositol-hexakisphosphate 6-phosphohydrolase
   Water + myo-inositol hexakisphosphate(12-) <=> myo-inositol 1,3,4,5,6-pentakisphosphate(10-) + hydrogenphosphate  (cytoplasm)
   Genes: AYS39_RS03050

3. ATP:1-phosphatidyl-1D-myo-inositol-4-phosphate 5-phosphotransferase
   ATP + 1-phosphatidyl-1D-myo-inositol 4-phosphate(3-) <=> ADP + proton + phosphatidylinositol 4,5-bisphosphate  (cytoplasm)
   Genes: WP_001216272.1

Genes: WP_000833941.1, AYS39_RS04655, AYS39_RS03050, WP_001216272.1

Subsystem: Inositol phosphate metabolism